Lactobacillus reuteri strain KLR2006 (Tjmoutinho/Lactobacillus): Pentose phosphate pathway
Organism: Limosilactobacillus reuteri
15 reactions and 20 genes.
The model file names no subsystems; reactions are grouped by the subsystem or pathway that their identifiers have in BiGG, VMH, KEGG or MetaCyc, so a group may be only a fragment of its pathway.

1. ATP:D-ribose 5-phosphotransferase, EC 2.7.1.15
   ATP + D-Ribose <=> ADP + H+ + ribose-5-phosphate  (cytosol)
   Genes: 1598_._306_._peg_._1096 or 1598_._306_._peg_._1539

2. ATP:D-ribose-5-phosphate diphosphotransferase, EC 2.7.6.1
   ATP + ribose-5-phosphate <=> AMP + H+ + PRPP  (cytosol)
   Genes: 1598_._306_._peg_._1333 or 1598_._306_._peg_._248

3. D-Ribose 1,5-phosphomutase, EC 5.4.2.2, 5.4.2.7
   Ribose 1-phosphate <=> ribose-5-phosphate  (cytosol)
   Genes: (1598_._306_._peg_._186 or 1598_._306_._peg_._884) or 1598_._306_._peg_._114

4. ATP:2-dehydro-3-deoxy-D-gluconate 6-phosphotransferase, EC 2.7.1.178, 2.7.1.45
   ATP + 2-keto-3-deoxygluconate <=> ADP + H+ + 2-Keto-3-deoxy-6-phosphogluconate  (cytosol)
   Genes: 1598_._306_._peg_._1082 or 1598_._306_._peg_._1266

5. 2-Deoxy-D-ribose 1-phosphate 1,5-phosphomutase, EC 5.4.2.7
   deoxyribose-1-phosphate <=> deoxyribose-5-phosphate  (cytosol)
   Genes: 1598_._306_._peg_._186 or 1598_._306_._peg_._884

6. 2-deoxy-D-ribose-5-phosphate acetaldehyde-lyase (D-glyceraldehyde-3-phosphate-forming), EC 4.1.2.4
   deoxyribose-5-phosphate <=> Acetaldehyde + Glyceraldehyde3-phosphate  (cytosol)
   Genes: 1598_._306_._peg_._883

7. Sedoheptulose-7-phosphate:D-glyceraldehyde-3-phosphate glycolaldehyde transferase, EC 2.2.1.1
   Glyceraldehyde3-phosphate + Sedoheptulose7-phosphate => ribose-5-phosphate + D-Xylulose5-phosphate  (cytosol)

8. D-Ribulose-5-phosphate 3-epimerase, EC 5.1.3.1
   D-Ribulose5-phosphate <=> D-Xylulose5-phosphate  (cytosol)
   Genes: 1598_._306_._peg_._433 or (1598_._306_._peg_._1249 or 1598_._306_._peg_._1705)

9. D-Xylulose 5-phosphate D-glyceraldehyde-3-phosphate-lyase (adding phosphate; acetyl-phosphate-forming), EC 4.1.2.22, 4.1.2.9
   Phosphate + D-Xylulose5-phosphate => H2O + Glyceraldehyde3-phosphate + Acetylphosphate  (cytosol)
   Genes: 1598_._306_._peg_._1240 or 1598_._306_._peg_._861

10. Deoxyribokinase, EC 2.7.1.15
   ADP + H+ + deoxyribose-5-phosphate <=> ATP + Thyminose  (cytosol)
   Genes: 1598_._306_._peg_._1096 or 1598_._306_._peg_._1539

11. ATP:D-Gluconate 6-phosphotransferase, EC 2.7.1.12
   ATP + GLCN <=> ADP + H+ + 6-Phospho-D-gluconate  (cytosol)
   Genes: (1598_._306_._peg_._11 or 1598_._306_._peg_._8) or (1598_._306_._peg_._11 or 1598_._306_._peg_._8)

12. 6-Phospho-D-gluconate:NADP+ 2-oxidoreductase (decarboxylating), EC 1.1.1.351, 1.1.1.44
   NADP + 6-Phospho-D-gluconate => NADPH + CO2 + D-Ribulose5-phosphate  (cytosol)
   Genes: 1598_._306_._peg_._1055

13. D-ribose-5-phosphate aldose-ketose-isomerase, EC 5.3.1.6
   D-Ribulose5-phosphate => ribose-5-phosphate  (cytosol)

14. beta-D-Glucose-6-phosphate:NADP+ 1-oxoreductase, EC 1.1.1.49
   NADP + beta-D-Glucose 6-phosphate <=> NADPH + H+ + 6-phospho-D-glucono-1-5-lactone  (cytosol)
   Genes: 1598_._306_._peg_._1054

15. 6-Phospho-D-glucono-1,5-lactone lactonohydrolase, EC 3.1.1.31
   H2O + 6-phospho-D-glucono-1-5-lactone => H+ + 6-Phospho-D-gluconate  (cytosol)
   Genes: 1598_._306_._peg_._1301